One subsystem of Bacteroides_ovatus_MODEL (pavan-kumar-s/community_modelling), a genome-scale metabolic model of Bacteroides ovatus: 11 reactions and 25 genes.
The model file names no subsystems; reactions are grouped by the subsystem or pathway that their identifiers have in BiGG, VMH, KEGG or MetaCyc, so a group may be only a fragment of its pathway.

1. ATP:D-tagatose-6-phosphate 1-phosphotransferase, EC 2.7.1.56, 2.7.1.144, 2.7.1.11
   ATP + D-Tagatose 6-phosphate ⇌ ADP + H+ + D-Tagatose 1,6-biphosphate  (cytosol)
   Genes: Bacteroides_ovatus.CDS.603 and Bacteroides_ovatus.CDS.1153 and Bacteroides_ovatus.CDS.5068 and Bacteroides_ovatus.CDS.4342
   Rhea 12421, 12423; KEGG R03236; MetaNetX MNXR102509

2. UDPglucose 4-epimerase, EC 5.1.3.2
   UDP-glucose ⇌ UDP-galactose  (cytosol)
   Genes: Bacteroides_ovatus.CDS.312 and Bacteroides_ovatus.CDS.1783 and Bacteroides_ovatus.CDS.2547 and Bacteroides_ovatus.CDS.2722 and Bacteroides_ovatus.CDS.4110 and Bacteroides_ovatus.CDS.2744
   Rhea 22171; KEGG R00291; MetaNetX MNXR105057, MNXR138907

3. UDP-D-galactopyranose furanomutase, EC 5.4.99.9
   UDP-galactose ⇌ UDP-D-galacto-1,4-furanose  (cytosol)
   Genes: Bacteroides_ovatus.CDS.4111
   KEGG R00505; MetaNetX MNXR105058, MNXR138908

4. Protein-N(pai)-phosphohistidine:sugar N(pai)-phosphotransferase, EC 2.7.1.69
   Dulcose + Protein N-pros-phosphohistidine ⇌ Galactitol 1-phosphate + Protein histidine  (cytosol)
   Genes: Bacteroides_ovatus.CDS.1472
   Rhea 49251; KEGG R05570; MetaNetX MNXR109689

5. N-Acetyl-D-galactosamine 6-phosphate amidohydrolase, EC 3.5.1.25
   H2O + N-Acetyl-D-galactosamine 6-phosphate ⇌ Acetate + D-Galactosamine 6-phosphate  (cytosol)
   Genes: Bacteroides_ovatus.CDS.831 and Bacteroides_ovatus.CDS.2657 and Bacteroides_ovatus.CDS.2658
   Rhea 18150, 18152; KEGG R05168; MetaNetX MNXR109369

6. a-galactosidase (stachyose), EC 3.2.1.22
   H2O + Stachyose → Galactose + Melitose  (cytosol)
   Genes: Bacteroides_ovatus.CDS.559 and Bacteroides_ovatus.CDS.225 and Bacteroides_ovatus.CDS.558 and Bacteroides_ovatus.CDS.675 and Bacteroides_ovatus.CDS.5343 and Bacteroides_ovatus.CDS.224 and Bacteroides_ovatus.CDS.4574 and Bacteroides_ovatus.CDS.561
   KEGG R06152, R03634; MetaNetX MNXR100010

7. melibiose galactohydrolase, EC 3.2.1.22
   H2O + Melibiose ⇌ D-Glucose + Galactose  (cytosol)
   Genes: Bacteroides_ovatus.CDS.559 and Bacteroides_ovatus.CDS.225 and Bacteroides_ovatus.CDS.558 and Bacteroides_ovatus.CDS.675 and Bacteroides_ovatus.CDS.5343 and Bacteroides_ovatus.CDS.224 and Bacteroides_ovatus.CDS.4574 and Bacteroides_ovatus.CDS.561
   Rhea 28666; KEGG R01101, R06091; MetaNetX MNXR140007, MNXR97317

8. ATP:D-galactose 1-phosphotransferase, EC 2.7.1.6
   ATP + Galactose → ADP + H+ + D-Galactose 1-phosphate  (cytosol)
   Genes: Bacteroides_ovatus.CDS.1494
   KEGG R01092; MetaNetX MNXR99985

9. Raffinose galactohydrolase, EC 3.2.1.22
   H2O + Melitose → Sucrose + Galactose  (cytosol)
   Genes: Bacteroides_ovatus.CDS.559 and Bacteroides_ovatus.CDS.225 and Bacteroides_ovatus.CDS.558 and Bacteroides_ovatus.CDS.675 and Bacteroides_ovatus.CDS.5343 and Bacteroides_ovatus.CDS.224 and Bacteroides_ovatus.CDS.4574 and Bacteroides_ovatus.CDS.561
   KEGG R06070, R01103; MetaNetX MNXR103419

10. sucrose glucohydrolase, EC 3.2.1.10, 3.2.1.48, 3.2.1.20
   H2O + Sucrose → D-Glucose + D-Fructose  (cytosol)
   Genes: Bacteroides_ovatus.CDS.3548
   KEGG R06087, R00801; MetaNetX MNXR138841

11. rxn03838, EC 3.2.1.22
   H2O + Manninotriose → Galactose + Melibiose  (cytosol)
   Genes: Bacteroides_ovatus.CDS.559 and Bacteroides_ovatus.CDS.225 and Bacteroides_ovatus.CDS.558 and Bacteroides_ovatus.CDS.675 and Bacteroides_ovatus.CDS.5343 and Bacteroides_ovatus.CDS.224 and Bacteroides_ovatus.CDS.4574 and Bacteroides_ovatus.CDS.561
   KEGG R06096, R05549; MetaNetX MNXR101747

Genes: Bacteroides_ovatus.CDS.603, Bacteroides_ovatus.CDS.1153, Bacteroides_ovatus.CDS.5068, Bacteroides_ovatus.CDS.4342, Bacteroides_ovatus.CDS.312, Bacteroides_ovatus.CDS.1783, Bacteroides_ovatus.CDS.2547, Bacteroides_ovatus.CDS.2722, Bacteroides_ovatus.CDS.4110, Bacteroides_ovatus.CDS.2744, Bacteroides_ovatus.CDS.3548, Bacteroides_ovatus.CDS.4111, Bacteroides_ovatus.CDS.1472, Bacteroides_ovatus.CDS.559, Bacteroides_ovatus.CDS.225, Bacteroides_ovatus.CDS.558, Bacteroides_ovatus.CDS.675, Bacteroides_ovatus.CDS.5343, Bacteroides_ovatus.CDS.224, Bacteroides_ovatus.CDS.4574, Bacteroides_ovatus.CDS.561, Bacteroides_ovatus.CDS.831, Bacteroides_ovatus.CDS.2657, Bacteroides_ovatus.CDS.2658, Bacteroides_ovatus.CDS.1494

Subsystem: Galactose metabolism